A KEGG organism pathway
Organism: Nitrobacter sp. CN101
Derived from the reference map by orthology, which does not show that the pathway is active here.
Only part of this genome's gene assignments is listed here.

Reactions:
- dTMP => dTDP. ATP + dTMP <=> ADP + dTDP (R02094, EC 2.7.4.9). Catalysed by dTMP kinase: tmk (NvuCN101_27850).
- Xanthosine 5'-phosphate => GMP. ATP + Xanthosine 5'-phosphate + Ammonia <=> AMP + Diphosphate + GMP (R01230, EC 6.3.5.2). Catalysed by GMP synthase (glutamine-hydrolysing): guaA (NvuCN101_21330).
- Xanthosine 5'-phosphate => GMP. ATP + Xanthosine 5'-phosphate + L-Glutamine + H2O <=> AMP + Diphosphate + GMP + L-Glutamate (R01231, EC 6.3.5.2). Catalysed by GMP synthase (glutamine-hydrolysing): guaA.
- Adenine <=> AMP. AMP + Diphosphate <=> Adenine + 5-Phospho-alpha-D-ribose 1-diphosphate (R00190, EC 2.4.2.7). Catalysed by adenine phosphoribosyltransferase: NvuCN101_12080.
- dUMP => dUDP. ATP + dUMP <=> ADP + dUDP (R02098, EC 2.7.4.9). Catalysed by dTMP kinase: tmk.
- dTTP => dTMP. dTTP + H2O <=> dTMP + Diphosphate (R11323, EC 3.6.1.9). Catalysed by nucleoside triphosphate diphosphatase: mazG (NvuCN101_27690).
- ATP => AMP. ATP + H2O <=> AMP + Diphosphate (R00087, EC 3.6.1.9). Catalysed by nucleoside triphosphate diphosphatase: mazG.
- GTP => GMP. GTP + H2O <=> GMP + Diphosphate (R00426, EC 3.6.1.9). Catalysed by nucleoside triphosphate diphosphatase: mazG.
- UTP => UMP. UTP + H2O <=> UMP + Diphosphate (R00662, EC 3.6.1.9). Catalysed by nucleoside triphosphate diphosphatase: mazG.
- CTP => CMP. CTP + H2O <=> CMP + Diphosphate (R00515, EC 3.6.1.9). Catalysed by nucleoside triphosphate diphosphatase: mazG.

Name of this pathway: Nucleotide metabolism - Nitrobacter sp. CN101
KEGG pathway nitr01232
Class: Pathway map
